Gut microbiome atlas model msp_0479: Phenylalanine, tyrosine and tryptophan biosynthesis
Organism: [Eubacterium] sp. Marseille-P5640 (metagenomic species pangenome msp_0479)
16 reactions.
The model file names no subsystems; reactions are grouped by the subsystem or pathway that their identifiers have in BiGG, VMH, KEGG or MetaCyc, so a group may be only a fragment of its pathway.

1. L-Serine hydro-lyase (adding indoleglycerol-phosphate), EC 4.2.1.20
   L-Serine + indol -> H2O + L-Tryptophan  (cytosol)

2. L-Arogenate hydro-lyase (decarboxylating), EC 4.2.1.51, 4.2.1.91
   H+ + Pretyrosine -> H2O + CO2 + L-Phenylalanine  (cytosol)

3. L-Aspartate:2-oxoglutarate aminotransferase, EC 2.6.1.57, 2.6.1.78
   Oxaloacetate + Pretyrosine <-> L-Aspartate + Prephenate  (cytosol)

4. Prephenate hydro-lyase (decarboxylating), EC 4.2.1.51, 4.2.1.91
   H+ + Prephenate -> H2O + CO2 + Phenylpyruvate  (cytosol)

5. Prephenate:NAD+ oxidoreductase(decarboxylating), EC 1.3.1.12, 1.3.1.43, 1.3.1.52
   NAD + Prephenate -> NADH + CO2 + p-hydroxyphenylpyruvate  (cytosol)

6. Phosphoenolpyruvate:D-erythrose-4-phosphate, EC 2.5.1.54, 4.1.2.15
   H2O + Phosphoenolpyruvate + D-Erythrose4-phosphate -> Phosphate + H+ + DAHP  (cytosol)

7. 2-Dehydro-3-deoxy-D-arabino-heptonate 7-phosphate phosphate-lyase, EC 4.2.3.4, 4.6.1.3
   DAHP -> Phosphate + H+ + 5-Dehydroquinate  (cytosol)

8. 3-Dehydroquinate hydro-lyase, EC 4.2.1.10
   5-Dehydroquinate -> H2O + 3-Dehydroshikimate  (cytosol)

9. Shikimate:NADP+ 5-oxidoreductase, EC 1.1.1.25, 1.1.1.282
   NADP + Shikimate <-> NADPH + H+ + 3-Dehydroshikimate  (cytosol)

10. (1S,2R)-1-C-(indol-3-yl)glycerol 3-phosphate, EC 4.1.2.8, 4.2.1.20
   Glyceraldehyde3-phosphate + indol -> Indoleglycerol phosphate  (cytosol)

11. ATP:shikimate 3-phosphotransferase, EC 2.7.1.71
   ATP + Shikimate -> ADP + 3-phosphoshikimate  (cytosol)

12. Phosphoenolpyruvate:3-phosphoshikimate, EC 2.5.1.19
   Phosphoenolpyruvate + 3-phosphoshikimate <-> Phosphate + H+ + 5-O--1-Carboxyvinyl-3-phosphoshikimate  (cytosol)

13. 5-O-(1-Carboxyvinyl)-3-phosphoshikimate phosphate-lyase, EC 4.2.3.5
   5-O--1-Carboxyvinyl-3-phosphoshikimate -> Phosphate + H+ + Chorismate  (cytosol)

14. Chorismate pyruvate-lyase (amino-accepting), EC 4.1.3.27
   NH3 + Chorismate -> H2O + Pyruvate + H+ + Anthranilate  (cytosol)

15. Chorismate pyruvate-lyase (amino-accepting), EC 4.1.3.27
   L-Glutamine + Chorismate -> Pyruvate + L-Glutamate + H+ + Anthranilate  (cytosol)

16. Chorismate pyruvatemutase, EC 5.4.99.5
   Chorismate -> Prephenate  (cytosol)